iAN1128_hydrogen (SBGlab/PROMICON): D-Alanine metabolism
Organism: an organism or community that the file does not name
3 reactions and 3 genes.
The model file names no subsystems; reactions are grouped by the subsystem or pathway that their identifiers have in BiGG, VMH, KEGG or MetaCyc, so a group may be only a fragment of its pathway.

- L-Alanine <-> D-Alanine in the cytosol. L-Alanine racemase, encoded by RPA3085.
- D-Alanine + 2-Oxoglutarate <-> D-Glutamate + Pyruvate in the cytosol. D-Alanine2-oxoglutarate aminotransferase, encoded by RPA2596.
- ATP + 2 D-Alanine -> ADP + D-Alanyl-D-alanine + H + Orthophosphate in the cytosol. D-AlanineD-Alanine ligase (ADP-forming), encoded by RPA3525.

Genes: RPA3085, RPA2596, RPA3525